Starch and sucrose metabolism - Aggregatibacter actinomycetemcomitans HK1651
KEGG pathway aah00500
Organism: Aggregatibacter actinomycetemcomitans HK1651 (Prokaryotes > Bacteria > other Gammaproteobacteria > Aggregatibacter)
Derived from the reference map by orthology, which does not show that the pathway is active here.
Class: Metabolism > Carbohydrate metabolism

Glycogen biosynthesis, glucose-1P => glycogen/starch (module M00854, complete in this genome):
1) D-Glucose 1-phosphate => UDP-glucose. UTP + D-Glucose 1-phosphate <=> Diphosphate + UDP-glucose (R00289, EC 2.7.7.9). Catalysed by UTP--glucose-1-phosphate uridylyltransferase: CF65_01014.
2) UDP-glucose => Amylose. Reaction R00292. No gene is listed for this step.
3) From the substrate of step 1: D-Glucose 1-phosphate => ADP-glucose. ATP + D-Glucose 1-phosphate <=> Diphosphate + ADP-glucose (R00948, EC 2.7.7.27). Catalysed by glucose-1-phosphate adenylyltransferase: CF65_02090.
4) ADP-glucose => Amylose. ADP-glucose + Amylose <=> ADP + Amylose (R02421, EC 2.4.1.21). Catalysed by starch synthase: CF65_02092.
5) Amylose <=> Starch (R02110, EC 2.4.1.18). Catalysed by 1,4-alpha-glucan branching enzyme: CF65_02087.

Further reactions:
- Starch => D-Glucose 1-phosphate. Starch + Orthophosphate <=> Amylose + D-Glucose 1-phosphate (R02111, EC 2.4.1.1). Catalysed by glycogen phosphorylase: CF65_01982, CF65_02094; 4-alpha-glucanotransferase: CF65_01981; glycogen debranching enzyme: CF65_02088, CF65_02089.
- D-Glucose 6-phosphate <=> D-Fructose 6-phosphate (R00771, EC 5.3.1.9). Catalysed by glucose-6-phosphate isomerase: CF65_01624.
- alpha,alpha-Trehalose => alpha,alpha'-Trehalose 6-phosphate. alpha,alpha-Trehalose + Protein N(pi)-phospho-L-histidine <=> alpha,alpha'-Trehalose 6-phosphate + Protein histidine (R02780, EC 2.7.1.201). Catalysed by sugar PTS system EIIA component: CF65_01601.
- Starch <=> Dextrin + Maltose (R02112, EC 3.2.1.1). Catalysed by alpha-amylase: CF65_01648.
- Maltose => D-Glucose. Maltose + H2O <=> 2 D-Glucose (R00028, EC 3.2.1.20). Catalysed by alpha-glucosidase: CF65_02388.
- Maltose => Maltose 6'-phosphate. Protein N(pi)-phospho-L-histidine + Maltose <=> Protein histidine + Maltose 6'-phosphate (R04111, EC 2.7.1.208). Catalysed by sugar PTS system EIIA component: CF65_01601.
- Maltose => D-Glucose + Amylose. Amylose + n D-Glucose <=> n Maltose (R05196, EC 2.4.1.25). Catalysed by 4-alpha-glucanotransferase: CF65_01981.
- Maltodextrin => Maltose. Maltodextrin + H2O <=> Maltose (R11262, EC 3.2.1.1). Catalysed by alpha-amylase: CF65_01648.
- Sucrose => D-Glucose + D-Fructose. Sucrose + H2O <=> D-Fructose + D-Glucose (R00801, EC 3.2.1.20). Catalysed by alpha-glucosidase: CF65_02388.

Modules complete in this genome:
- Glycogen biosynthesis, glucose-1P => glycogen/starch (M00854)
